KBase model GCF_000226625.1: Oxidative Phosphorylation
Organism: Taylorella asinigenitalis MCE3
4 reactions and 7 genes.
The model file names no subsystems; reactions are grouped by the subsystem or pathway that their identifiers have in BiGG, VMH, KEGG or MetaCyc, so a group may be only a fragment of its pathway.

1. succinate dehyrdogenase
   FADH2 + Ubiquinone-8 -> FAD + H+ + Ubiquinol-8  (cytosol)
   Genes: (TASI_RS04980 and TASI_RS04985) or TASI_RS04995 or TASI_RS04990

2. lactate oxidation, EC 1.1.2.3
   L-Lactate + Ubiquinone-8 -> Pyruvate + Ubiquinol-8  (cytosol)
   Genes: TASI_RS03475

3. L-Lactate dehydrogenase (menaquinone), EC 1.1.2.3
   L-Lactate + Menaquinone 8 -> Pyruvate + Menaquinol 8  (cytosol)
   Genes: TASI_RS03475

4. cytochrome oxidase bd (menaquinol-8: 2 protons)
   0.5 O2 [cytosol] + 2 H+ [cytosol] + Menaquinol 8 [cytosol] -> H2O [cytosol] + 2 H+ [extracellular space] + Menaquinone 8 [cytosol]
   Genes: TASI_RS07040 or TASI_RS07045 or TASI_RS04995